type I lipoteichoic acid biosynthesis (S. aureus) in Limosilactobacillus reuteri
Subsystem of I49 (AGStecher/OMM12-Resource), a genome-scale metabolic model of Limosilactobacillus reuteri. It holds 30 reactions and 3 genes.

reaction | equation | compartment | EC | gene rule | PMID
UTP:alpha-D-glucose-1-phosphate uridylyltransferase | UTP + Glucose-1-phosphate <=> PPi + UDP-glucose | cytosol | 2.7.7.64, 2.7.7.9 | QQR15235_1 | -
ATP:1,2-diacylglycerol 3-phosphotransferase | ATP + 1,2-Diacyl-sn-glycerol <=> ADP + 1,2-diacyl-sn-glycerol 3-phosphate | cytosol | 2.7.1.107 | QQR14293_1 | -
CTP:phosphatidate cytidyltransferase | CTP + 1,2-diacyl-sn-glycerol 3-phosphate <=> PPi + H+ + CDP-diacylglycerol | cytosol | 2.7.7.41 | QQR14919_1 | -
diacylglycerol kinase (n-C12:0) | ATP + 1,2-Diacyl-sn-glycerol didodecanoyl => ADP + 1,2-didodecanoyl-sn-glycerol 3-phosphate | cytosol | 2.7.1.107 | QQR14293_1 | -
CDP-diacylglycerol synthetase (n-C12:0) | CTP + 1,2-didodecanoyl-sn-glycerol 3-phosphate => PPi + H+ + CDP-1,2-didodecanoylglycerol | cytosol | 2.7.7.41 | QQR14919_1 | -
diacylglycerol kinase (n-C14:0) | ATP + 1,2-Diacyl-sn-glycerol ditetradecanoyl => ADP + 1,2-ditetradecanoyl-sn-glycerol 3-phosphate | cytosol | 2.7.1.107 | QQR14293_1 | -
CDP-diacylglycerol synthetase (n-C14:0) | CTP + 1,2-ditetradecanoyl-sn-glycerol 3-phosphate => PPi + H+ + CDP-1,2-ditetradecanoylglycerol | cytosol | 2.7.7.41 | QQR14919_1 | -
diacylglycerol kinase (n-C14:1) | ATP + 1,2-Diacyl-sn-glycerol ditetradec-7-enoyl => ADP + 1,2-ditetradec-7-enoyl-sn-glycerol 3-phosphate | cytosol | 2.7.1.107 | QQR14293_1 | -
CDP-diacylglycerol synthetase (n-C14:1) | CTP + 1,2-ditetradec-7-enoyl-sn-glycerol 3-phosphate => PPi + H+ + CDP-1,2-ditetradec-7-enoylglycerol | cytosol | 2.7.7.41 | QQR14919_1 | -
diacylglycerol kinase (n-C16:0) | ATP + 1,2-Diacyl-sn-glycerol dihexadecanoyl => ADP + 1,2-dihexadecanoyl-sn-glycerol 3-phosphate | cytosol | 2.7.1.107 | QQR14293_1 | -
CDP-diacylglycerol synthetase (n-C16:0) | CTP + 1,2-dihexadecanoyl-sn-glycerol 3-phosphate => PPi + H+ + CDP-1,2-dihexadecanoylglycerol | cytosol | 2.7.7.41 | QQR14919_1 | -
diacylglycerol kinase (n-C16:1) | ATP + 1,2-Diacyl-sn-glycerol dihexadec-9-enoyl => ADP + 1,2-dihexadec-9-enoyl-sn-glycerol 3-phosphate | cytosol | 2.7.1.107 | QQR14293_1 | -
CDP-diacylglycerol synthetase (n-C16:1) | CTP + 1,2-dihexadec-9-enoyl-sn-glycerol 3-phosphate => PPi + H+ + CDP-1,2-dihexadec-9-enoylglycerol | cytosol | 2.7.7.41 | QQR14919_1 | -
diacylglycerol kinase (n-C18:0) | ATP + 1,2-Diacyl-sn-glycerol dioctadecanoyl => ADP + 1,2-dioctadecanoyl-sn-glycerol 3-phosphate | cytosol | 2.7.1.107 | QQR14293_1 | -
CDP-diacylglycerol synthetase (n-C18:0) | CTP + 1,2-dioctadecanoyl-sn-glycerol 3-phosphate => PPi + H+ + CDP-1,2-dioctadecanoylglycerol | cytosol | 2.7.7.41 | QQR14919_1 | -
diacylglycerol kinase (n-C18:1) | ATP + 1,2-Diacyl-sn-glycerol dioctadec-11-enoyl => ADP + 1,2-dioctadec-11-enoyl-sn-glycerol 3-phosphate | cytosol | 2.7.1.107 | QQR14293_1 | -
CDP-diacylglycerol synthetase (n-C18:1) | CTP + 1,2-dioctadec-11-enoyl-sn-glycerol 3-phosphate => PPi + H+ + CDP-1,2-dioctadec-11-enoylglycerol | cytosol | 2.7.7.41 | QQR14919_1 | -
isoheptadecanoyl-Diacylglycerol kinase | ATP + 1,2-Diisoheptadecanoyl-sn-glycerol => ADP + 1,2-diisoheptadecanoyl-sn-glycerol 3-phosphate | cytosol | 2.7.1.107 | QQR14293_1 | -
isoheptadecanoyl-phosphatidate cytidylyltransferase | CTP + 1,2-diisoheptadecanoyl-sn-glycerol 3-phosphate <=> PPi + H+ + CDP-1,2-diisoheptadecanoylglycerol | cytosol | 2.7.7.41 | QQR14919_1 | -
anteisoheptadecanoyl-Diacylglycerol kinase | ATP + 1,2-Dianteisoheptadecanoyl-sn-glycerol => ADP + 1,2-dianteisoheptadecanoyl-sn-glycerol 3-phosphate | cytosol | 2.7.1.107 | QQR14293_1 | -
anteisoheptadecanoyl-phosphatidate cytidylyltransferase | CTP + 1,2-dianteisoheptadecanoyl-sn-glycerol 3-phosphate <=> PPi + H+ + CDP-1,2-dianteisoheptadecanoylglycerol | cytosol | 2.7.7.41 | QQR14919_1 | -
isotetradecanoyl-Diacylglycerol kinase | ATP + 1,2-Diisotetradecanoyl-sn-glycerol => ADP + 1,2-diisotetradecanoyl-sn-glycerol 3-phosphate | cytosol | 2.7.1.107 | QQR14293_1 | -
isotetradecanoyl-phosphatidate cytidylyltransferase | CTP + 1,2-diisotetradecanoyl-sn-glycerol 3-phosphate <=> PPi + H+ + CDP-1,2-diisotetradecanoylglycerol | cytosol | 2.7.7.41 | QQR14919_1 | -
isopentadecanoyl-Diacylglycerol kinase | ATP + 1,2-Diisopentadecanoyl-sn-glycerol => ADP + 1,2-diisopentadecanoyl-sn-glycerol 3-phosphate | cytosol | 2.7.1.107 | QQR14293_1 | -
isopentadecanoyl-phosphatidate cytidylyltransferase | CTP + 1,2-diisopentadecanoyl-sn-glycerol 3-phosphate <=> PPi + H+ + CDP-1,2-diisopentadecanoylglycerol | cytosol | 2.7.7.41 | QQR14919_1 | -
anteisopentadecanoyl-Diacylglycerol kinase | ATP + 1,2-Dianteisopentadecanoyl-sn-glycerol => ADP + 1,2-dianteisopentadecanoyl-sn-glycerol 3-phosphate | cytosol | 2.7.1.107 | QQR14293_1 | -
anteisopentadecanoyl-phosphatidate cytidylyltransferase | CTP + 1,2-dianteisopentadecanoyl-sn-glycerol 3-phosphate <=> PPi + H+ + CDP-1,2-dianteisopentadecanoylglycerol | cytosol | 2.7.7.41 | QQR14919_1 | -
isohexadecanoyl-Diacylglycerol kinase | ATP + 1,2-Diisohexadecanoyl-sn-glycerol => ADP + 1,2-diisohexadecanoyl-sn-glycerol 3-phosphate | cytosol | 2.7.1.107 | QQR14293_1 | -
isohexadecanoyl-phosphatidate cytidylyltransferase | CTP + 1,2-diisohexadecanoyl-sn-glycerol 3-phosphate <=> PPi + H+ + CDP-1,2-diisohexadecanoylglycerol | cytosol | 2.7.7.41 | QQR14919_1 | -
CDP-2-O-(3'-hydroxy)geranyl-3-O-geranyl-sn-glycerol synthase | CTP + 2-O-(3’-hydroxy)geranyl-3-O-geranyl-sn-glycerol => PPi + CDP-2-O-(3’-hydroxy)geranyl-3-O-geranyl-sn-glycerol | cytosol | 2.7.7.41 | QQR14919_1 | -

Genes: QQR15235_1, QQR14919_1, QQR14293_1